One subsystem of Merdicola_sp001915925_corn_gapFilled_adapted (ParkinsonLab/Chicken_microbiome), a genome-scale metabolic model of an organism or community that the file does not name: 20 reactions and 2 genes.

1. ATP:D-fructose-6-phosphate 1-phosphotransferase, EC 2.7.1.11
   ATP + D-fructose-6-phosphate => H+ + ADP + D-fructose-1,6-bisphosphate  (cytosol)
   Genes: k141_926_1947_3080

2. D-fructose-1,6-bisphosphate D-glyceraldehyde-3-phosphate-lyase (glycerone-phosphate-forming), EC 4.1.2.13, 4.1.2.7
   D-fructose-1,6-bisphosphate <=> Glyceraldehyde3-phosphate + Glycerone-phosphate  (cytosol)
   Genes: k141_111_1024_1944

3. Sedoheptulose 1,7-bisphosphate D-glyceraldehyde-3-phosphate-lyase, EC 4.1.2.13, 4.1.2.7
   Sedoheptulose 1,7-bisphosphate <=> Glycerone-phosphate + D-Erythrose4-phosphate  (cytosol)
   Genes: k141_111_1024_1944

4. D-Fructose 1-phosphate D-glyceraldehyde-3-phosphate-lyase, EC 4.1.2.13, 4.1.2.7
   D-fructose-1-phosphate <=> Glycerone-phosphate + D-Glyceraldehyde  (cytosol)
   Genes: k141_111_1024_1944

5. beta-D-fructose-1,6-bisphosphate D-glyceraldehyde-3-phosphate-lyase (glycerone-phosphate-forming), EC 4.1.2.13, 4.1.2.7
   1,6-di-O-phosphonato-beta-D-fructofuranose <=> Glyceraldehyde3-phosphate + Glycerone-phosphate  (cytosol)
   Genes: k141_111_1024_1944

6. CTP:D-fructose-6-phosphate 1-phosphotransferase, EC 2.7.1.11
   CTP + D-fructose-6-phosphate => H+ + CDP + D-fructose-1,6-bisphosphate  (cytosol)
   Genes: k141_926_1947_3080

7. UTP:D-fructose-6-phosphate 1-phosphotransferase, EC 2.7.1.11
   UTP + D-fructose-6-phosphate => H+ + UDP + D-fructose-1,6-bisphosphate  (cytosol)
   Genes: k141_926_1947_3080

8. ITP:D-fructose-6-phosphate 1-phosphotransferase, EC 2.7.1.11
   ITP + D-fructose-6-phosphate => H+ + IDP + D-fructose-1,6-bisphosphate  (cytosol)
   Genes: k141_926_1947_3080

9. ATP:Sedoheptulose 7-phosphate 1-phosphotransferase, EC 2.7.1.11
   ATP + Sedoheptulose7-phosphate => H+ + ADP + Sedoheptulose 1,7-bisphosphate  (cytosol)
   Genes: k141_926_1947_3080

10. CTP:Sedoheptulose 7-phosphate 1-phosphotransferase, EC 2.7.1.11
   CTP + Sedoheptulose7-phosphate => H+ + CDP + Sedoheptulose 1,7-bisphosphate  (cytosol)
   Genes: k141_926_1947_3080

11. UTP:Sedoheptulose 7-phosphate 1-phosphotransferase, EC 2.7.1.11
   UTP + Sedoheptulose7-phosphate => H+ + UDP + Sedoheptulose 1,7-bisphosphate  (cytosol)
   Genes: k141_926_1947_3080

12. ITP:Sedoheptulose 7-phosphate 1-phosphotransferase, EC 2.7.1.11
   ITP + Sedoheptulose7-phosphate => H+ + IDP + Sedoheptulose 1,7-bisphosphate  (cytosol)
   Genes: k141_926_1947_3080

13. ATP:D-tagatose-6-phosphate 1-phosphotransferase, EC 2.7.1.11
   ATP + D-Tagatose 6-phosphate => H+ + ADP + D-Tagatose 1,6-biphosphate  (cytosol)
   Genes: k141_926_1947_3080

14. CTP:D-Tagatose 6-phosphate 1-phosphotransferase, EC 2.7.1.11
   CTP + D-Tagatose 6-phosphate => H+ + CDP + D-Tagatose 1,6-biphosphate  (cytosol)
   Genes: k141_926_1947_3080

15. UTP:D-Tagatose 6-phosphate 1-phosphotransferase, EC 2.7.1.11
   UTP + D-Tagatose 6-phosphate => H+ + UDP + D-Tagatose 1,6-biphosphate  (cytosol)
   Genes: k141_926_1947_3080

16. ITP:D-Tagatose 6-phosphate 1-phosphotransferase, EC 2.7.1.11
   ITP + D-Tagatose 6-phosphate => H+ + IDP + D-Tagatose 1,6-biphosphate  (cytosol)
   Genes: k141_926_1947_3080

17. CTP:D-fructose-6-phosphate 1-phosphotransferase, EC 2.7.1.11
   CTP + 6-O-phosphonato-beta-D-fructofuranose => H+ + CDP + 1,6-di-O-phosphonato-beta-D-fructofuranose  (cytosol)
   Genes: k141_926_1947_3080

18. UTP:D-fructose-6-phosphate 1-phosphotransferase, EC 2.7.1.11
   UTP + 6-O-phosphonato-beta-D-fructofuranose => H+ + UDP + 1,6-di-O-phosphonato-beta-D-fructofuranose  (cytosol)
   Genes: k141_926_1947_3080

19. ITP:D-fructose-6-phosphate 1-phosphotransferase, EC 2.7.1.11
   ITP + 6-O-phosphonato-beta-D-fructofuranose => H+ + IDP + 1,6-di-O-phosphonato-beta-D-fructofuranose  (cytosol)
   Genes: k141_926_1947_3080

20. ATP:D-fructose-6-phosphate 1-phosphotransferase, EC 2.7.1.11
   ATP + 6-O-phosphonato-beta-D-fructofuranose => H+ + ADP + 1,6-di-O-phosphonato-beta-D-fructofuranose  (cytosol)
   Genes: k141_926_1947_3080

Subsystem: 1,3-propanediol biosynthesis (engineered)